Ribosome - Vibrio anguillarum 775
KEGG pathway van03010
Organism: Vibrio anguillarum 775 (Prokaryotes > Bacteria > other Gammaproteobacteria > Vibrio)
Genes are placed on KEGG's reference pathway by orthology. The organism may not use every step.
Class: Genetic Information Processing > Translation

Genes
VAA_02289: SSU ribosomal protein S1P [K02945]
VAA_03577: SSU ribosomal protein S2P [K02967]
VAA_02676: SSU ribosomal protein S3P [K02982]
VAA_02694: SSU ribosomal protein S4P [K02986]
VAA_02687: SSU ribosomal protein S5P [K02988]
VAA_00257: SSU ribosomal protein S6P [K02990]
VAA_00131: SSU ribosomal protein S7P [K02992]
VAA_02684: SSU ribosomal protein S8P [K02994]
VAA_03737: SSU ribosomal protein S9P [K02996]
VAA_02669: SSU ribosomal protein S10P [K02946]
VAA_02693: SSU ribosomal protein S11P [K02948]
VAA_00130: SSU ribosomal protein S12P [K02950]
VAA_02692: SSU ribosomal protein S13P [K02952]
VAA_02683: SSU ribosomal protein S14P [K02954]
VAA_00807: SSU ribosomal protein S15P [K02956]
VAA_00721: SSU ribosomal protein S16P [K02959]
VAA_02679: SSU ribosomal protein S17P [K02961]
VAA_00259: SSU ribosomal protein S18P [K02963]
VAA_02674: SSU ribosomal protein S19P [K02965]
VAA_00408: SSU ribosomal protein S20P [K02968]
VAA_00680: SSU ribosomal protein S21P [K02970]
VAA_00354: LSU ribosomal protein L1P [K02863]
VAA_02673: LSU ribosomal protein L2P [K02886]
VAA_02670: LSU ribosomal protein L3P [K02906]
VAA_02671: LSU ribosomal protein L1E [K02926]
VAA_02682: LSU ribosomal protein L5P [K02931]
VAA_02685: LSU ribosomal protein L6P [K02933]
VAA_00352: LSU ribosomal protein L12P (L7/L12) [K02935]
VAA_00260: LSU ribosomal protein L9P [K02939]
VAA_00353: LSU ribosomal protein L10P [K02864]
VAA_00355: LSU ribosomal protein L11P [K02867]
VAA_03738: LSU ribosomal protein L13P [K02871]
VAA_02680: LSU ribosomal protein L14P [K02874]
VAA_02689: LSU ribosomal protein L15P [K02876]
VAA_02677: LSU ribosomal protein L16P [K02878]
VAA_02696: LSU ribosomal protein L17P [K02879]
VAA_02686: LSU ribosomal protein L18P [K02881]
VAA_00724: LSU ribosomal protein L19P [K02884]
VAA_01071: LSU ribosomal protein L20P [K02887]
VAA_01682: LSU ribosomal protein L21P [K02888]
VAA_02675: LSU ribosomal protein L22P [K02890]
VAA_02672: LSU ribosomal protein L23P [K02892]
VAA_02681: LSU ribosomal protein L24P [K02895]
VAA_02004: LSU ribosomal protein L25P [K02897]
VAA_01681: LSU ribosomal protein L27P [K02899]
VAA_02456: LSU ribosomal protein L28P [K02902]
VAA_02678: LSU ribosomal protein L29P [K02904]
VAA_02688: LSU ribosomal protein L30P [K02907]
VAA_02585: LSU ribosomal protein L31P [K02909]
VAA_01174: LSU ribosomal protein L31P [K02909]
VAA_03347: LSU ribosomal protein L32P [K02911]
VAA_02457: LSU ribosomal protein L33P [K02913]
VAA_00842: LSU ribosomal protein L34P [K02914]
VAA_01070: LSU ribosomal protein L35P [K02916]
VAA_02691: LSU ribosomal protein L36P [K02919]
VAA_01173: LSU ribosomal protein L36P [K02919]
VAA_r004: 16S ribosomal RNA [K01977]
VAA_r011: 16S ribosomal RNA [K01977]
VAA_r008: 16S ribosomal RNA [K01977]
VAA_r020: 16S ribosomal RNA [K01977]
VAA_r017: 16S ribosomal RNA [K01977]
VAA_r007: 16S ribosomal RNA [K01977]
VAA_r001: 16S ribosomal RNA [K01977]
VAA_r016: 23S ribosomal RNA [K01980]
VAA_r009: 23S ribosomal RNA [K01980]
VAA_r019: 23S ribosomal RNA [K01980]
VAA_r003: 23S ribosomal RNA [K01980]
VAA_r012: 23S ribosomal RNA [K01980]
VAA_r006: 23S ribosomal RNA [K01980]
VAA_r005: 5S ribosomal RNA [K01985]
VAA_r013: 5S ribosomal RNA [K01985]
VAA_r002: 5S ribosomal RNA [K01985]
VAA_r018: 5S ribosomal RNA [K01985]
VAA_r015: 5S ribosomal RNA [K01985]
VAA_r021: 5S ribosomal RNA [K01985]
VAA_r010: 5S ribosomal RNA [K01985]
VAA_r014: 5S ribosomal RNA [K01985]
